KBase model GCF_000024385.1: Naphthalene degradation
Organism: Thermomonospora curvata DSM 43183
3 reactions and 2 genes.
The model file names no subsystems; reactions are grouped by the subsystem or pathway that their identifiers have in BiGG, VMH, KEGG or MetaCyc, so a group may be only a fragment of its pathway.

1. salicylate,NADH:oxygen oxidoreductase (1-hydroxylating,decarboxylating), EC 1.14.13.1
   NADH + O2 + 2 H+ + 3-Methylsalicylate => H2O + NAD + CO2 + 3-Methylcatechol  (cytosol)
   Genes: TCUR_RS13730 and TCUR_RS07305

2. salicylate,NADH:oxygen oxidoreductase (1-hydroxylating,decarboxylating), EC 1.14.13.1
   NADH + O2 + 2 H+ + m-Cresotic acid => H2O + NAD + CO2 + 4-Methylcatechol  (cytosol)
   Genes: TCUR_RS13730 and TCUR_RS07305

3. salicylate,NADH:oxygen oxidoreductase (1-hydroxylating,decarboxylating), EC 1.14.13.1
   NADH + O2 + 2 H+ + 4-Hydroxymethylsalicylate => H2O + NAD + CO2 + 4-Hydroxymethylcatechol  (cytosol)
   Genes: TCUR_RS13730 and TCUR_RS07305

Genes: TCUR_RS13730, TCUR_RS07305